Metabolic pathways - Actinobacillus suis H91-0380 (part 5 of 7)
KEGG pathway asi01100
Organism: Actinobacillus suis H91-0380 (Prokaryotes > Bacteria > other Gammaproteobacteria > Actinobacillus)
Genes are placed on KEGG's reference pathway by orthology. The organism may not use every step.

## Further reactions
- Uridine <=> alpha-D-Ribose 1-phosphate. Uridine + Orthophosphate <=> Uracil + alpha-D-Ribose 1-phosphate (R01876, EC 2.4.2.3). Catalysed by uridine phosphorylase: ASU2_08155.
- Adenylyl-[sulfur-carrier protein] <=> Thiocarboxy-[sulfur-carrier protein]. [Enzyme]-S-sulfanylcysteine + Adenylyl-[sulfur-carrier protein] + Reduced acceptor <=> AMP + Thiocarboxy-[sulfur-carrier protein] + [Enzyme]-cysteine + Acceptor (R07461, EC 2.8.1.4). Catalysed by tRNA uracil 4-sulfurtransferase: ASU2_01435.
- D-Xylulose <=> D-Xylulose 5-phosphate. ATP + D-Xylulose <=> ADP + D-Xylulose 5-phosphate (R01639, EC 2.7.1.17). Catalysed by xylulokinase: ASU2_08075.
- 5-Carboxy-2-pentenoyl-CoA <=> (3S)-3-Hydroxyadipyl-CoA. 5-Carboxy-2-pentenoyl-CoA + H2O <=> (3S)-3-Hydroxyadipyl-CoA (R06942, EC 4.2.1.17). Catalysed by 3-hydroxyacyl-CoA dehydrogenase / enoyl-CoA hydratase / 3-hydroxybutyryl-CoA epimerase: ASU2_05250.
- (3S)-3-Hydroxyadipyl-CoA <=> 3-Oxoadipyl-CoA. (3S)-3-Hydroxyadipyl-CoA + NAD+ <=> 3-Oxoadipyl-CoA + NADH + H+ (R06941, EC 1.1.1.35). Catalysed by 3-hydroxyacyl-CoA dehydrogenase / enoyl-CoA hydratase / 3-hydroxybutyryl-CoA epimerase: ASU2_05250.
- 3-Oxoadipyl-CoA <=> Succinyl-CoA. Succinyl-CoA + Acetyl-CoA <=> CoA + 3-Oxoadipyl-CoA (R00829, EC 2.3.1.16). Catalysed by acetyl-CoA acyltransferase: ASU2_05245.
- Coproporphyrin III <=> Fe-coproporphyrin III. Fe-coproporphyrin III + 2 H+ <=> Coproporphyrin III + Fe2+ (R11329, EC 4.99.1.9). Catalysed by protoporphyrin/coproporphyrin ferrochelatase: ASU2_07500.
- Nicotinate D-ribonucleotide <=> Deamino-NAD+. ATP + Nicotinate D-ribonucleotide <=> Diphosphate + Deamino-NAD+ (R03005, EC 2.7.7.1). Catalysed by HTH-type transcriptional regulator, transcriptional repressor of NAD biosynthesis genes: ASU2_06955.
- (Z)-But-2-ene-1,2,3-tricarboxylate <=> (2S,3R)-3-Hydroxybutane-1,2,3-tricarboxylate. (2S,3R)-3-Hydroxybutane-1,2,3-tricarboxylate <=> (Z)-But-2-ene-1,2,3-tricarboxylate + H2O (R04425, EC 4.2.1.99). Catalysed by aconitate hydratase 2 / 2-methylisocitrate dehydratase: ASU2_04170.
- L-Leucine <=> 4-Methyl-2-oxopentanoate. L-Leucine + 2-Oxoglutarate <=> 4-Methyl-2-oxopentanoate + L-Glutamate (R01090, EC 2.6.1.42). Catalysed by branched-chain amino acid aminotransferase: ASU2_06820.
- Oxaloacetate <=> L-Aspartate. L-Aspartate + 2-Oxoglutarate <=> Oxaloacetate + L-Glutamate (R00355, EC 2.6.1.1). Catalysed by aspartate aminotransferase: ASU2_03740.
- Pyruvate <=> L-Alanine. L-Alanine + 2-Oxoglutarate <=> Pyruvate + L-Glutamate (R00258, EC 2.6.1.2). Catalysed by alanine-synthesizing transaminase: ASU2_01155.
- N-Acetyl-L-citrulline <=> L-Citrulline. N-Acetyl-L-citrulline + H2O <=> Acetate + L-Citrulline (R09107, EC 3.5.1.16). Catalysed by acetylornithine deacetylase: ASU2_05730.
- Anthraniloyl-CoA <=> 2-Methylquinolin-4-ol. Anthraniloyl-CoA + 2 Malonyl-CoA <=> 2-Methylquinolin-4-ol + 3 CO2 + 3 CoA (R12049, EC 2.3.1.-). Catalysed by acyl carrier protein: ASU2_08270, ASU2_09670, ASU2_09705, ASU2_09710.
- Indoleglycerol phosphate <=> Indole. Indoleglycerol phosphate <=> Indole + D-Glyceraldehyde 3-phosphate (R02340, EC 4.2.1.20). Catalysed by tryptophan synthase alpha chain: trpA; tryptophan synthase beta chain: ASU2_03050.
- L-Gulonate <=> L-Gulono-1,4-lactone. L-Gulono-1,4-lactone + H2O <=> L-Gulonate (R02933, EC 3.1.1.17). Catalysed by gluconolactonase: ASU2_09995.
- 5,10-Methylenetetrahydrofolate <=> 5-Methyltetrahydrofolate. 5-Methyltetrahydrofolate + NAD+ <=> 5,10-Methylenetetrahydrofolate + NADH + H+ (R07168, EC 1.5.1.54). Catalysed by methylenetetrahydrofolate reductase (NADH): ASU2_04465.
- 2-Oxo-3-hydroxy-4-phosphobutanoate <=> O-Phospho-4-hydroxy-L-threonine. O-Phospho-4-hydroxy-L-threonine + 2-Oxoglutarate <=> 2-Oxo-3-hydroxy-4-phosphobutanoate + L-Glutamate (R05085, EC 2.6.1.52). Catalysed by phosphoserine aminotransferase: ASU2_03555.
- Pyridoxine phosphate <=> Pyridoxal phosphate. Pyridoxine phosphate + Oxygen <=> Hydrogen peroxide + Pyridoxal phosphate (R00278, EC 1.4.3.5). Catalysed by pyridoxamine 5'-phosphate oxidase: ASU2_11145.
- Thiamin monophosphate <=> Thiamine. Thiamin monophosphate + H2O <=> Thiamine + Orthophosphate (R02135, EC 3.1.3.1, 3.1.3.100). Catalysed by alkaline phosphatase: ASU2_03350; ribosome biogenesis GTPase / thiamine phosphate phosphatase: ASU2_06475.
- 2-trans,6-trans-Farnesal <=> Farnesoic acid. 2-trans,6-trans-Farnesal + NAD+ + H2O <=> Farnesoic acid + NADH + H+ (R08146, EC 1.2.1.3). Catalysed by aldehyde dehydrogenase (NAD+): ASU2_07695, ASU2_11155.
- L-Threonine <=> 2-Oxobutanoate. L-Threonine <=> 2-Oxobutanoate + Ammonia (R00996, EC 4.3.1.19). Catalysed by threonine dehydratase: ASU2_10420.
- (Gal)1 (GlcNAc)2 (S)1 <=> (Gal)1 (GlcNAc)1 (S)1. G13074 + H2O <=> G01391 + N-Acetyl-D-glucosamine (R07809, EC 3.2.1.52). Catalysed by hexosaminidase: ASU2_05800.
- (Gal)1 (GlcNAc)2 (S)2 <=> (Gal)1 (GlcNAc)1 (S)1. G13073 + H2O <=> G01391 + N-Acetyl-D-glucosamine 6-sulfate (R07810, EC 3.2.1.52). Catalysed by hexosaminidase: ASU2_05800.
- 7,8-Dihydroneopterin 3'-triphosphate <=> 6-Pyruvoyltetrahydropterin. 7,8-Dihydroneopterin 3'-triphosphate <=> 6-Pyruvoyltetrahydropterin + Triphosphate (R04286, EC 4.2.3.12). Catalysed by 6-pyruvoyltetrahydropterin/6-carboxytetrahydropterin synthase: ASU2_05810.
- N-Acetyl-D-mannosamine <=> N-Acetyl-D-mannosamine 6-phosphate. ATP + N-Acetyl-D-mannosamine <=> ADP + N-Acetyl-D-mannosamine 6-phosphate (R02705, EC 2.7.1.60). Catalysed by N-acylmannosamine kinase: ASU2_09835.
- N-Acetyl-D-mannosamine 6-phosphate <=> N-Acetylneuraminate 9-phosphate. N-Acetylneuraminate 9-phosphate + Orthophosphate <=> N-Acetyl-D-mannosamine 6-phosphate + Phosphoenolpyruvate + H2O (R04435, EC 2.5.1.56). Catalysed by N-acetylneuraminate synthase: ASU2_01185, ASU2_10545.
- Ammonia <=> L-Glutamine. ATP + L-Glutamate + Ammonia <=> ADP + Orthophosphate + L-Glutamine (R00253, EC 6.3.1.2). Catalysed by glutamine synthetase: ASU2_07480.
- (2R)-3-Sulfolactate <=> 3-Sulfopyruvate. (2R)-3-Sulfolactate + NAD+ <=> 3-Sulfopyruvate + NADH + H+ (R07136, EC 1.1.1.37). Catalysed by malate dehydrogenase: ASU2_00285.
- L-Aspartate 4-semialdehyde <=> L-2,4-Diaminobutanoate. L-Glutamate + L-Aspartate 4-semialdehyde <=> 2-Oxoglutarate + L-2,4-Diaminobutanoate (R06977, EC 2.6.1.76). Catalysed by diaminobutyrate-2-oxoglutarate transaminase: ASU2_07340.
- O-Phospho-L-homoserine <=> L-Threonine. O-Phospho-L-homoserine + H2O <=> L-Threonine + Orthophosphate (R01466, EC 4.2.3.1). Catalysed by threonine synthase: ASU2_08940.
- Reduced FMN <=> FMN. Reduced FMN + NAD+ <=> FMN + NADH + H+ (R05705, EC 1.5.1.36). Catalysed by flavin reductase (NADH): ASU2_11060.
- L-Serine <=> Pyruvate. L-Serine <=> Pyruvate + Ammonia (R00220, EC 4.3.1.17, 4.3.1.19). Catalysed by L-serine dehydratase: ASU2_04930; threonine dehydratase: ASU2_10420.
- 3-Aminopropanal <=> beta-Alanine. 3-Aminopropanal + NAD+ + H2O <=> beta-Alanine + NADH + H+ (R00904, EC 1.2.1.3). Catalysed by aldehyde dehydrogenase (NAD+): ASU2_07695, ASU2_11155.
- 8-Amino-7-(carboxyamino)nonanoate <=> Dethiobiotin. 8-Amino-7-(carboxyamino)nonanoate + ATP <=> Dethiobiotin + ADP + Orthophosphate (R12934, EC 6.3.3.3). Catalysed by dethiobiotin synthetase: bioD.
- Decaprenol phosphate + UDP-N-acetyl-D-glucosamine <=> GlcNAc-pyrophosphoryldecaprenol. UDP-N-acetyl-D-glucosamine + Decaprenol phosphate <=> UMP + GlcNAc-pyrophosphoryldecaprenol (R12075, EC 2.7.8.35). Catalysed by UDP-GlcNAc:undecaprenyl-phosphate/decaprenyl-phosphate GlcNAc-1-phosphate transferase: ASU2_09860.
- S-Adenosyl-L-methionine <=> S-Adenosyl-L-homocysteine. S-Adenosyl-L-methionine + DNA cytosine <=> S-Adenosyl-L-homocysteine + 5-Methylcytosine in DNA (R04858, EC 2.1.1.37). Catalysed by DNA (cytosine-5)-methyltransferase 1: ASU2_08785.
- 1D-myo-Inositol 3-phosphate <=> myo-Inositol. 1D-myo-Inositol 3-phosphate + H2O <=> myo-Inositol + Orthophosphate (R01187, EC 3.1.3.25). Catalysed by myo-inositol-1(or 4)-monophosphatase: ASU2_06085.
- N4-Acetylaminobutanal <=> 4-Acetamidobutanoate. N4-Acetylaminobutanal + NAD+ + H2O <=> 4-Acetamidobutanoate + NADH + H+ (R05050, EC 1.2.1.3). Catalysed by aldehyde dehydrogenase (NAD+): ASU2_07695, ASU2_11155.
- gamma-L-Glutamylputrescine <=> gamma-Glutamyl-gamma-aminobutyraldehyde. gamma-L-Glutamylputrescine + H2O + Oxygen <=> gamma-Glutamyl-gamma-aminobutyraldehyde + Ammonia + Hydrogen peroxide (R07415, EC 1.4.3.-). Catalysed by gamma-glutamylputrescine oxidase: ASU2_10970.
- (S)-Malate <=> Pyruvate + CO2. (S)-Malate + NADP+ <=> Pyruvate + CO2 + NADPH + H+ (R00216, EC 1.1.1.40). Catalysed by malate dehydrogenase (oxaloacetate-decarboxylating)(NADP+): ASU2_04435.
- Dihydrolipoylprotein <=> Lipoylprotein. Dihydrolipoylprotein + NAD+ <=> Lipoylprotein + NADH + H+ (R03815, EC 1.8.1.4). Catalysed by dihydrolipoyl dehydrogenase: ASU2_03115.
- sn-Glycerol 3-phosphate <=> 1-Acyl-sn-glycerol 3-phosphate. sn-Glycerol 3-phosphate + Acyl-CoA <=> 1-Acyl-sn-glycerol 3-phosphate + CoA (R00851, EC 2.3.1.15). Catalysed by glycerol-3-phosphate O-acyltransferase: ASU2_05880.
- 1-Acyl-sn-glycerol 3-phosphate <=> Phosphatidate. Phosphatidate + CoA <=> 1-Acyl-sn-glycerol 3-phosphate + Acyl-CoA (R02241, EC 2.3.1.51). Catalysed by 1-acyl-sn-glycerol-3-phosphate acyltransferase: ASU2_08665.
- 2,5-Dioxopentanoate <=> 2-Oxoglutarate. 2,5-Dioxopentanoate + NADP+ + H2O <=> 2-Oxoglutarate + NADPH + H+ (R00264, EC 1.2.1.3). Catalysed by aldehyde dehydrogenase (NAD+): ASU2_07695, ASU2_11155.
- (S)-1-Pyrroline-5-carboxylate <=> L-Proline. L-Proline + NAD+ <=> (S)-1-Pyrroline-5-carboxylate + NADH + H+ (R01248, EC 1.5.1.2). Catalysed by pyrroline-5-carboxylate reductase: ASU2_06305.
- 1,6-Anhydro-N-acetyl-beta-muramate <=> N-Acetylmuramic acid 6-phosphate. ATP + 1,6-Anhydro-N-acetyl-beta-muramate + H2O <=> ADP + N-Acetylmuramic acid 6-phosphate (R12755, EC 2.7.1.170). Catalysed by anhydro-N-acetylmuramic acid kinase: anmK (ASU2_10215).
- L-Arogenate <=> L-Phenylalanine. L-Arogenate <=> L-Phenylalanine + H2O + CO2 (R00691, EC 4.2.1.51). Catalysed by chorismate mutase / prephenate dehydratase: ASU2_01100.
- N-Acetyl-D-glucosamine <=> N-Acetyl-D-glucosamine 6-phosphate. ATP + N-Acetyl-D-glucosamine <=> ADP + N-Acetyl-D-glucosamine 6-phosphate (R01201, EC 2.7.1.59). Catalysed by N-acetylglucosamine kinase: ASU2_02445.
- Nitrite <=> Ammonia. Ammonia + 2 H2O + 6 Ferricytochrome c <=> Nitrite + 6 Ferrocytochrome c + 6 H+ (R05712, EC 1.7.2.2). Catalysed by nitrite reductase (cytochrome c-552): nrfA (ASU2_06665).
- Starch <=> D-Glucose 1-phosphate. Starch + Orthophosphate <=> Amylose + D-Glucose 1-phosphate (R02111, EC 2.4.1.1). Catalysed by glycogen phosphorylase: ASU2_00675, ASU2_02235; 4-alpha-glucanotransferase: malQ (ASU2_00635); glycogen debranching enzyme: ASU2_02220.
- Hexadecanoic acid <=> Palmitoyl-CoA. ATP + Hexadecanoic acid + CoA <=> AMP + Palmitoyl-CoA + Diphosphate (R01280, EC 6.2.1.3). Catalysed by long-chain-fatty-acid---CoA ligase: ASU2_05175, ASU2_07575.
- D-Ribose 5-phosphate <=> 5-Phospho-alpha-D-ribose 1-diphosphate. ATP + D-Ribose 5-phosphate <=> AMP + 5-Phospho-alpha-D-ribose 1-diphosphate (R01049, EC 2.7.6.1). Catalysed by ribose-phosphate pyrophosphokinase: ASU2_03095.
- D-Ribose 5-phosphate + D-Glyceraldehyde 3-phosphate + L-Glutamine <=> Pyridoxal phosphate. D-Ribose 5-phosphate + D-Glyceraldehyde 3-phosphate + L-Glutamine <=> Pyridoxal phosphate + L-Glutamate + 3 H2O + Orthophosphate (R10089, EC 4.3.3.6). Catalysed by pyridoxal 5'-phosphate synthase pdxS subunit: ASU2_04225; pyridoxal 5'-phosphate synthase pdxT subunit: ASU2_04220.
- 2-Oxoadipate <=> Glutaryl-CoA. 2-Oxoadipate + CoA + NAD+ <=> Glutaryl-CoA + CO2 + NADH + H+ (R01933, EC 1.2.1.-). Catalysed by dihydrolipoyl dehydrogenase: ASU2_03115; 2-oxoglutarate dehydrogenase E2 component (dihydrolipoamide succinyltransferase): ASU2_02975.
- Malonyl-[acyl-carrier protein] + Hexadecanoyl-[acp] <=> 3-Oxostearoyl-[acp]. Hexadecanoyl-[acp] + Malonyl-[acyl-carrier protein] <=> 3-Oxostearoyl-[acp] + Acyl-carrier protein + CO2 (R07762, EC 2.3.1.179, 2.3.1.41). Catalysed by 3-oxoacyl-[acyl-carrier-protein] synthase I: ASU2_01050, ASU2_09610, ASU2_09675; 3-oxoacyl-[acyl-carrier-protein] synthase II: ASU2_09625.
- 3-Oxostearoyl-[acp] <=> (3R)-3-Hydroxyoctadecanoyl-[acyl-carrier protein]. 3-Oxostearoyl-[acp] + NADPH + H+ <=> (3R)-3-Hydroxyoctadecanoyl-[acyl-carrier protein] + NADP+ (R07763, EC 1.1.1.100). Catalysed by 3-oxoacyl-[acyl-carrier protein] reductase: fabG.
- (3R)-3-Hydroxyoctadecanoyl-[acyl-carrier protein] <=> (2E)-Octadecenoyl-[acp]. (3R)-3-Hydroxyoctadecanoyl-[acyl-carrier protein] <=> (2E)-Octadecenoyl-[acp] + H2O (R07764, EC 2.3.1.-, 4.2.1.-). Catalysed by 3-hydroxyacyl-[acyl-carrier-protein] dehydratase: fabZ.
- (2E)-Octadecenoyl-[acp] <=> Octadecanoyl-[acyl-carrier protein]. (2E)-Octadecenoyl-[acp] + NADH + H+ <=> Octadecanoyl-[acyl-carrier protein] + NAD+ (R07765, EC 1.3.1.9). Catalysed by enoyl-[acyl-carrier protein] reductase I: ASU2_03305; enoyl-[acyl-carrier protein] reductase II: ASU2_04590.
- Retinol <=> Retinal. Retinol + NAD+ <=> Retinal + NADH + H+ (R02124, EC 1.1.1.1). Catalysed by S-(hydroxymethyl)glutathione dehydrogenase / alcohol dehydrogenase: ASU2_10855; alcohol dehydrogenase, propanol-preferring: ASU2_07405.
- CoA <=> Acyl-carrier protein. CoA + Apo-[acyl-carrier protein] <=> Adenosine 3',5'-bisphosphate + Acyl-carrier protein (R01625, EC 2.7.8.-). Catalysed by 4'-phosphopantetheinyl transferase: ASU2_07460.
- Acyl-carrier protein <=> Pantetheine 4'-phosphate. Acyl-carrier protein + H2O <=> Pantetheine 4'-phosphate + Apo-[acyl-carrier protein] (R01623, EC 3.1.4.14). Catalysed by acyl carrier protein phosphodiesterase: ASU2_08790.
- Pantetheine 4'-phosphate <=> Dephospho-CoA. Dephospho-CoA + H2O <=> Pantetheine 4'-phosphate + AMP (R03036, EC 3.6.1.9). Catalysed by nucleoside triphosphate diphosphatase: ASU2_03915.
- (S)-3-Hydroxybutanoyl-CoA <=> (R)-3-Hydroxybutanoyl-CoA (R03276, EC 5.1.2.3). Catalysed by 3-hydroxyacyl-CoA dehydrogenase / enoyl-CoA hydratase / 3-hydroxybutyryl-CoA epimerase: ASU2_05250.
- Propanoyl-CoA <=> Propanoyl phosphate. Propanoyl-CoA + Orthophosphate <=> Propanoyl phosphate + CoA (R00921, EC 2.3.1.8). Catalysed by phosphate acetyltransferase: ASU2_03830.
- Propanoyl-CoA <=> 2-Methylacetoacetyl-CoA. Propanoyl-CoA + Acetyl-CoA <=> CoA + 2-Methylacetoacetyl-CoA (R00927, EC 2.3.1.16). Catalysed by acetyl-CoA acyltransferase: ASU2_05245.
- Fumarate <=> L-Aspartate. L-Aspartate <=> Fumarate + Ammonia (R00490, EC 4.3.1.1). Catalysed by aspartate ammonia-lyase: aspA (ASU2_05765).
- L-Glutamate <=> D-Glutamate (R00260, EC 5.1.1.3). Catalysed by glutamate racemase: ASU2_08140.
- L-Glutamate <=> (S)-1-Pyrroline-5-carboxylate. (S)-1-Pyrroline-5-carboxylate + NAD+ + 2 H2O <=> L-Glutamate + NADH + H+ (R00707, EC 1.2.1.88). Catalysed by RHH-type transcriptional regulator, proline utilization regulon repressor / proline dehydrogenase / delta 1-pyrroline-5-carboxylate dehydrogenase: ASU2_06595.
- (4R)-4-Hydroxy-2-oxoglutarate <=> L-erythro-4-Hydroxyglutamate. L-erythro-4-Hydroxyglutamate + 2-Oxoglutarate <=> (4R)-4-Hydroxy-2-oxoglutarate + L-Glutamate (R05052, EC 2.6.1.1). Catalysed by aspartate aminotransferase: ASU2_03740.
- L-erythro-4-Hydroxyglutamate <=> L-1-Pyrroline-3-hydroxy-5-carboxylate. L-1-Pyrroline-3-hydroxy-5-carboxylate + NAD+ + 2 H2O <=> L-erythro-4-Hydroxyglutamate + NADH + H+ (R04444, EC 1.2.1.88). Catalysed by RHH-type transcriptional regulator, proline utilization regulon repressor / proline dehydrogenase / delta 1-pyrroline-5-carboxylate dehydrogenase: ASU2_06595.
- L-erythro-4-Hydroxyglutamate <=> L-1-Pyrroline-3-hydroxy-5-carboxylate. L-1-Pyrroline-3-hydroxy-5-carboxylate + NADP+ + 2 H2O <=> L-erythro-4-Hydroxyglutamate + NADPH + H+ (R04445, EC 1.2.1.88). Catalysed by RHH-type transcriptional regulator, proline utilization regulon repressor / proline dehydrogenase / delta 1-pyrroline-5-carboxylate dehydrogenase: ASU2_06595.
- L-erythro-4-Hydroxyglutamate <=> L-4-Hydroxyglutamate semialdehyde. L-erythro-4-Hydroxyglutamate + NADH + H+ <=> L-4-Hydroxyglutamate semialdehyde + NAD+ + H2O (R05051, EC 1.2.1.88). Catalysed by RHH-type transcriptional regulator, proline utilization regulon repressor / proline dehydrogenase / delta 1-pyrroline-5-carboxylate dehydrogenase: ASU2_06595.
- Pyridoxine <=> Pyridoxine phosphate. ATP + Pyridoxine <=> ADP + Pyridoxine phosphate (R01909, EC 2.7.1.35). Catalysed by pyridoxine kinase: ASU2_08680.
- Pyridoxine <=> Pyridoxine phosphate. Pyridoxine + Orthophosphate <=> Pyridoxine phosphate + H2O (R01911, EC 3.1.3.74). Catalysed by sugar-phosphatase / pyridoxal phosphatase: ASU2_05200.
- Ammonia <=> Hydroxylamine. Ammonia + NAD+ + H2O <=> Hydroxylamine + NADH + H+ (R00143, EC 1.7.99.1). Catalysed by hydroxylamine reductase: ASU2_09900.
- Ammonia <=> Carbamoyl phosphate. ATP + Ammonia + HCO3- <=> ADP + Carbamoyl phosphate + H2O (R00150, EC 2.7.2.2). Catalysed by carbamate kinase: ASU2_07175.
- Pyruvate <=> (S)-Lactate. (S)-Lactate + 2 Ferricytochrome c <=> Pyruvate + 2 Ferrocytochrome c + 2 H+ (R00196, EC 1.1.2.3). Catalysed by L-lactate dehydrogenase (cytochrome): lldD (ASU2_08910).
- Acetaldehyde <=> Acetate. Acetaldehyde + NAD+ + H2O <=> Acetate + NADH + H+ (R00710, EC 1.2.1.3). Catalysed by aldehyde dehydrogenase (NAD+): ASU2_07695, ASU2_11155.
- Acetyl phosphate <=> Acetate. Acetyl phosphate + H2O <=> Acetate + Orthophosphate (R00317, EC 3.6.1.7). Catalysed by acylphosphatase: ASU2_06400.
- Pyruvate <=> Acetyl-CoA. Pyruvate + CoA + NAD+ <=> Acetyl-CoA + CO2 + NADH + H+ (R00209, EC 1.2.1.104). Catalysed by pyruvate dehydrogenase E1 component: aceE (ASU2_03105); dihydrolipoyl dehydrogenase: ASU2_03115; pyruvate dehydrogenase E2 component (dihydrolipoyllysine-residue acetyltransferase): aceF (ASU2_03110).
- Pyruvate <=> Acetyl-CoA. Acetyl-CoA + Formate <=> CoA + Pyruvate (R00212, EC 2.3.1.54). Catalysed by formate C-acetyltransferase: ASU2_01120.
- Pyruvate <=> (R)-Lactate. (R)-Lactate + NAD+ <=> Pyruvate + NADH + H+ (R00704, EC 1.1.1.28). Catalysed by D-lactate dehydrogenase (quinone): ASU2_03840; D-lactate dehydrogenase: ASU2_06670.
- Pyruvate <=> L-Cysteine. L-Cysteine + H2O <=> Hydrogen sulfide + Pyruvate + Ammonia (R00782, EC 4.4.1.13). Catalysed by cysteine-S-conjugate beta-lyase: ASU2_01725.
- L-Cystine <=> Thiocysteine. L-Cystine + H2O <=> Pyruvate + Ammonia + Thiocysteine (R02408, EC 4.4.1.13). Catalysed by cysteine-S-conjugate beta-lyase: ASU2_01725.
- L-Cysteate <=> 3-Sulfopyruvate. L-Cysteate + 2-Oxoglutarate <=> 3-Sulfopyruvate + L-Glutamate (R02433, EC 2.6.1.1). Catalysed by aspartate aminotransferase: ASU2_03740.
- D-Alanine <=> D-Alanyl-D-alanine. ATP + 2 D-Alanine <=> ADP + Orthophosphate + D-Alanyl-D-alanine (R01150, EC 6.3.2.4). Catalysed by D-alanine-D-alanine ligase: ddl (ASU2_07090).
- 3-Sulfinylpyruvate <=> 3-Sulfino-L-alanine. 3-Sulfino-L-alanine + 2-Oxoglutarate <=> 3-Sulfinylpyruvate + L-Glutamate (R02619, EC 2.6.1.1). Catalysed by aspartate aminotransferase: ASU2_03740.
- L-Cysteine + [Enzyme]-cysteine <=> [Enzyme]-S-sulfanylcysteine. [Enzyme]-cysteine + L-Cysteine <=> [Enzyme]-S-sulfanylcysteine + L-Alanine (R07460, EC 2.8.1.7). Catalysed by cysteine desulfurase: ASU2_01975.
- Pyruvate <=> (R)-Lactate. (R)-Lactate + Quinone <=> Pyruvate + Hydroquinone (R11591, EC 1.1.5.12). Catalysed by D-lactate dehydrogenase (quinone): ASU2_03840.
- Mercaptopyruvate <=> L-Cysteine. L-Cysteine + 2-Oxoglutarate <=> Mercaptopyruvate + Glutamate (R00896, EC 2.6.1.1). Catalysed by aspartate aminotransferase: ASU2_03740.
- Phosphoenolpyruvate <=> Pyruvate. Nucleoside triphosphate + Pyruvate <=> NDP + Phosphoenolpyruvate (R02320, EC 2.7.1.40). Catalysed by pyruvate kinase: ASU2_06045.
- Oxaloacetate <=> Pyruvate. Oxaloacetate + 2 Sodium cation <=> Pyruvate + CO2 + 2 Sodium cation (R12212, EC 7.2.4.2). Catalysed by oxaloacetate decarboxylase (Na+ extruding) subunit alpha: ASU2_10890; oxaloacetate decarboxylase (Na+ extruding) subunit gamma: ASU2_10895; carboxybiotin decarboxylase: ASU2_10885.
- Glyoxylate <=> Glycolate. Glycolate + NAD+ <=> Glyoxylate + NADH + H+ (R00717, EC 1.1.1.29). Catalysed by glycerate dehydrogenase: ASU2_11295.
- 2-Oxoglutarate <=> Succinyl-CoA. 2-Oxoglutarate + CoA + NAD+ <=> Succinyl-CoA + CO2 + NADH + H+ (R08549, EC 1.2.1.105). Catalysed by 2-oxoglutarate dehydrogenase E1 component: sucA; dihydrolipoyl dehydrogenase: ASU2_03115; 2-oxoglutarate dehydrogenase E2 component (dihydrolipoamide succinyltransferase): ASU2_02975.
- Succinate semialdehyde <=> 2,4-Dihydroxyhept-2-enedioate. Succinate semialdehyde + Pyruvate <=> 2,4-Dihydroxyhept-2-enedioate (R01647, EC 4.1.2.52). Catalysed by 4-hydroxy-2-oxoheptanedioate aldolase: ASU2_07800.
- 2-Methylprop-2-enoyl-CoA <=> (S)-3-Hydroxyisobutyryl-CoA. 2-Methylprop-2-enoyl-CoA + H2O <=> (S)-3-Hydroxyisobutyryl-CoA (R04224, EC 4.2.1.17). Catalysed by 3-hydroxyacyl-CoA dehydrogenase / enoyl-CoA hydratase / 3-hydroxybutyryl-CoA epimerase: ASU2_05250.
- (S)-3-Hydroxyisobutyrate <=> (S)-Methylmalonate semialdehyde. (S)-3-Hydroxyisobutyrate + NAD+ <=> (S)-Methylmalonate semialdehyde + NADH + H+ (R05066, EC 1.1.1.31). Catalysed by 3-hydroxyisobutyrate dehydrogenase: ASU2_10860.
- (S)-Methylmalonate semialdehyde <=> Methylmalonate. (S)-Methylmalonate semialdehyde + NAD+ + H2O <=> Methylmalonate + NADH + H+ (R03869, EC 1.2.1.3). Catalysed by aldehyde dehydrogenase (NAD+): ASU2_07695, ASU2_11155.
- 4-Hydroxyphenylacetate <=> 3,4-Dihydroxyphenylacetate. 4-Hydroxyphenylacetate + Oxygen + NADH + H+ <=> 3,4-Dihydroxyphenylacetate + NAD+ + H2O (R02698, EC 1.14.14.9). Catalysed by flavin reductase (NADH): ASU2_11060.
- Itaconate <=> Itaconyl-CoA. ATP + Itaconate + CoA <=> ADP + Orthophosphate + Itaconyl-CoA (R02404, EC 6.2.1.5). Catalysed by succinyl-CoA synthetase alpha subunit: ASU2_02960; succinyl-CoA synthetase beta subunit: sucC.
- GTP <=> GMP. GTP + H2O <=> GMP + Diphosphate (R00426, EC 3.6.1.9). Catalysed by nucleoside triphosphate diphosphatase: ASU2_03915.
- GTP <=> Guanosine 3'-diphosphate 5'-triphosphate. ATP + GTP <=> AMP + Guanosine 3'-diphosphate 5'-triphosphate (R00429, EC 2.7.6.5). Catalysed by GTP pyrophosphokinase: relA (ASU2_05130); GTP diphosphokinase / guanosine-3',5'-bis(diphosphate) 3'-diphosphatase: ASU2_08240.
- Guanosine 3'-diphosphate 5'-triphosphate <=> Guanosine 3',5'-bis(diphosphate). Guanosine 3'-diphosphate 5'-triphosphate + H2O <=> Guanosine 3',5'-bis(diphosphate) + Orthophosphate (R03409, EC 3.6.1.11, 3.6.1.40). Catalysed by exopolyphosphatase / guanosine-5'-triphosphate,3'-diphosphate pyrophosphatase: ASU2_03540.
- Guanosine 3',5'-bis(diphosphate) <=> GDP. Guanosine 3',5'-bis(diphosphate) + H2O <=> GDP + Diphosphate (R00336, EC 3.1.7.2). Catalysed by GTP diphosphokinase / guanosine-3',5'-bis(diphosphate) 3'-diphosphatase: ASU2_08240.
- GDP <=> GTP. GTP + Pyruvate <=> GDP + Phosphoenolpyruvate (R00430, EC 2.7.1.40). Catalysed by pyruvate kinase: ASU2_06045.
- GTP <=> 3',5'-Cyclic GMP. GTP <=> 3',5'-Cyclic GMP + Diphosphate (R00434, EC 4.6.1.1). Catalysed by adenylate cyclase, class 1: cyaA (ASU2_01055).
- Guanine <=> GMP. GMP + Diphosphate <=> Guanine + 5-Phospho-alpha-D-ribose 1-diphosphate (R01229, EC 2.4.2.22, 2.4.2.8). Catalysed by hypoxanthine phosphoribosyltransferase: ASU2_03645; xanthine phosphoribosyltransferase: ASU2_01315.
- Xanthine <=> Xanthosine 5'-phosphate. Xanthosine 5'-phosphate + Diphosphate <=> Xanthine + 5-Phospho-alpha-D-ribose 1-diphosphate (R02142, EC 2.4.2.22, 2.4.2.8). Catalysed by hypoxanthine phosphoribosyltransferase: ASU2_03645; xanthine phosphoribosyltransferase: ASU2_01315.
- Xanthosine 5'-phosphate <=> Xanthosine. Xanthosine 5'-phosphate + H2O <=> Xanthosine + Orthophosphate (R02719, EC 3.1.3.5). Catalysed by 5'/3'-nucleotidase: surE; 5'-nucleotidase / UDP-sugar diphosphatase: ushA.
- Xanthosine <=> Xanthine. Xanthosine + Orthophosphate <=> Xanthine + alpha-D-Ribose 1-phosphate (R02297, EC 2.4.2.1). Catalysed by purine-nucleoside phosphorylase: deoD.
- dGTP <=> dGMP. dGTP + H2O <=> dGMP + Diphosphate (R01855, EC 3.6.1.-). Catalysed by XTP/dITP diphosphohydrolase: ASU2_03025.
- dGTP <=> Deoxyguanosine. dGTP + H2O <=> Deoxyguanosine + Triphosphate (R01856, EC 3.1.5.1). Catalysed by dGTPase: ASU2_05465.
- Deoxyguanosine <=> dGMP. dGMP + H2O <=> Deoxyguanosine + Orthophosphate (R01968, EC 3.1.3.5). Catalysed by 5'/3'-nucleotidase: surE; 5'-nucleotidase / UDP-sugar diphosphatase: ushA.
- Deoxyguanosine <=> Guanine. Deoxyguanosine + Orthophosphate <=> Guanine + 2-Deoxy-D-ribose 1-phosphate (R01969, EC 2.4.2.1). Catalysed by purine-nucleoside phosphorylase: deoD.
- GTP <=> dGTP. GTP + Formate <=> dGTP + CO2 + H2O (R11633, EC 1.1.98.6). Catalysed by ribonucleoside-triphosphate reductase (formate): ASU2_06290.
- Dihydrofolate <=> Folate. Dihydrofolate + NAD+ <=> Folate + NADH + H+ (R02235, EC 1.5.1.3). Catalysed by dihydrofolate reductase: ASU2_05225.
- Folate <=> Tetrahydrofolate. Tetrahydrofolate + 2 NAD+ <=> Folate + 2 NADH + 2 H+ (R00937, EC 1.5.1.3). Catalysed by dihydrofolate reductase: ASU2_05225.
- Folinic acid <=> 5,10-Methenyltetrahydrofolate. ATP + Folinic acid + H+ <=> ADP + Orthophosphate + 5,10-Methenyltetrahydrofolate (R02301, EC 6.3.3.2). Catalysed by 5-formyltetrahydrofolate cyclo-ligase: ASU2_06580.
- Tetrahydrofolate <=> 10-Formyltetrahydrofolate. L-Methionyl-tRNA + 10-Formyltetrahydrofolate <=> Tetrahydrofolate + N-Formylmethionyl-tRNA (R03940, EC 2.1.2.9). Catalysed by methionyl-tRNA formyltransferase: fmt (ASU2_10135).
- Folate <=> Tetrahydrofolate. Tetrahydrofolate + 2 NADP+ <=> Folate + 2 NADPH + 2 H+ (R00940, EC 1.5.1.3). Catalysed by dihydrofolate reductase: ASU2_05225.
- Dihydrofolate <=> Folate. Dihydrofolate + NADP+ <=> Folate + NADPH + H+ (R02236, EC 1.5.1.3). Catalysed by dihydrofolate reductase: ASU2_05225.
- Thiosulfate <=> Sulfite. Thiosulfate + Cyanide ion <=> Sulfite + Thiocyanate (R01931, EC 2.8.1.1). Catalysed by thiosulfate sulfurtransferase: ASU2_06785; thiosulfate sulfurtransferase: ASU2_00345.
- P1,P4-Bis(5'-adenosyl)tetraphosphate <=> ADP. P1,P4-Bis(5'-adenosyl)tetraphosphate + H2O <=> 2 ADP (R00125, EC 3.6.1.41). Catalysed by bis(5'-nucleosyl)-tetraphosphatase (symmetrical): apaH (ASU2_03275).
- AMP <=> Adenine. AMP + H2O <=> Adenine + D-Ribose 5-phosphate (R00182, EC 3.2.2.4). Catalysed by pyrimidine/purine-5'-nucleotide nucleosidase: ASU2_06390.
- Adenosine <=> Adenine. Adenosine + Orthophosphate <=> Adenine + alpha-D-Ribose 1-phosphate (R01561, EC 2.4.2.1). Catalysed by purine-nucleoside phosphorylase: deoD; purine-nucleoside/S-methyl-5'-thioadenosine phosphorylase / adenosine deaminase: ASU2_02535.
- AMP <=> Adenine. AMP + Diphosphate <=> Adenine + 5-Phospho-alpha-D-ribose 1-diphosphate (R00190, EC 2.4.2.7). Catalysed by adenine phosphoribosyltransferase: ASU2_01370.
- ATP <=> AMP. ATP + H2O <=> AMP + Diphosphate (R00087, EC 3.6.1.9). Catalysed by nucleoside triphosphate diphosphatase: ASU2_03915.
- ATP <=> 3',5'-Cyclic AMP. ATP <=> 3',5'-Cyclic AMP + Diphosphate (R00089, EC 4.6.1.1). Catalysed by adenylate cyclase, class 1: cyaA.
- 3',5'-Cyclic AMP <=> AMP. 3',5'-Cyclic AMP + H2O <=> AMP (R00191, EC 3.1.4.53). Catalysed by 3',5'-cyclic-AMP phosphodiesterase: ASU2_07475.
- dATP <=> dADP. dATP + Pyruvate <=> dADP + Phosphoenolpyruvate (R01138, EC 2.7.1.40). Catalysed by pyruvate kinase: ASU2_06045.
- dADP <=> dAMP. ATP + dAMP <=> ADP + dADP (R01547, EC 2.7.4.3). Catalysed by adenylate kinase: adk.
- dAMP <=> Deoxyadenosine. dAMP + H2O <=> Deoxyadenosine + Orthophosphate (R02088, EC 3.1.3.5). Catalysed by 5'/3'-nucleotidase: surE; 5'-nucleotidase / UDP-sugar diphosphatase: ushA.
